Metabolic pathways - Escherichia coli clone D i14 (part 4 of 10)
KEGG pathway elc01100
Organism: Escherichia coli clone D i14 (Prokaryotes > Bacteria > Enterobacteria > Escherichia)
Genes are placed on KEGG's reference pathway by orthology. The organism may not use every step.

Tryptophan biosynthesis, chorismate => tryptophan (module M00023, complete in this genome)
3. N-(5-Phospho-D-ribosyl)anthranilate <=> 1-(2-Carboxyphenylamino)-1-deoxy-D-ribulose 5-phosphate (R03509, EC 5.3.1.24). Catalysed by indole-3-glycerol phosphate synthase / phosphoribosylanthranilate isomerase: trpC (i14_1559).
4. 1-(2-Carboxyphenylamino)-1-deoxy-D-ribulose 5-phosphate <=> Indoleglycerol phosphate. 1-(2-Carboxyphenylamino)-1-deoxy-D-ribulose 5-phosphate <=> Indoleglycerol phosphate + CO2 + H2O (R03508, EC 4.1.1.48). Catalysed by indole-3-glycerol phosphate synthase / phosphoribosylanthranilate isomerase: trpC.
5. Indoleglycerol phosphate <=> L-Tryptophan. L-Serine + Indoleglycerol phosphate <=> L-Tryptophan + D-Glyceraldehyde 3-phosphate + H2O (R02722, EC 4.2.1.20). Catalysed by tryptophan synthase alpha chain: trpA (i14_1557); tryptophan synthase beta chain: trpB (i14_1558).

Glyoxylate cycle (module M00012, complete in this genome)
1. Acetyl-CoA + Oxaloacetate <=> Citrate. Reaction R00351 (gltA, prpC), as in step 1 of module M00009.
2. Citrate <=> cis-Aconitate. Reaction R01325 (ybhJ, acnA, acnB), as in step 2 of module M00009.
3. cis-Aconitate <=> Isocitrate. Reaction R01900 (ybhJ, acnA, acnB), as in step 2 of module M00009.
4. Isocitrate <=> Glyoxylate. Isocitrate <=> Succinate + Glyoxylate (R00479, EC 4.1.3.1). Catalysed by isocitrate/methylisocitrate lyase: aceA.
5. Acetyl-CoA + Glyoxylate <=> (S)-Malate. (S)-Malate + CoA <=> Acetyl-CoA + H2O + Glyoxylate (R00472, EC 2.3.3.9). Catalysed by malate synthase: glcB (i14_3396), aceB (i14_4561).
6. (S)-Malate <=> Oxaloacetate. Reaction R00342 (mdh), as in step 10 of module M00009.

Und-P-alpha-L-Ara4N biosynthesis, UDP-Glc => UDP-L-Ara4FN => Und-P-alpha-L-Ara4N (module M00761, complete in this genome)
1. UDP-glucose <=> UDP-glucuronate. UDP-glucose + H2O + 2 NAD+ <=> UDP-glucuronate + 2 NADH + 2 H+ (R00286, EC 1.1.1.22). Catalysed by UDPglucose 6-dehydrogenase: ugd (i14_2355), kfiD (i14_3373a).
2. UDP-glucuronate <=> UDP-L-Ara4O. UDP-glucuronate + NAD+ <=> UDP-L-Ara4O + CO2 + NADH + H+ (R07658, EC 1.1.1.305). Catalysed by UDP-4-amino-4-deoxy-L-arabinose formyltransferase / UDP-glucuronic acid dehydrogenase (UDP-4-keto-hexauronic acid decarboxylating): yfbG (i14_2596).
3. UDP-L-Ara4O <=> UDP-L-Ara4N. UDP-L-Ara4O + L-Glutamate <=> UDP-L-Ara4N + 2-Oxoglutarate (R07659, EC 2.6.1.87). Catalysed by UDP-4-amino-4-deoxy-L-arabinose-oxoglutarate aminotransferase: yfbE (i14_2594).
4. UDP-L-Ara4N <=> UDP-L-Ara4FN. 10-Formyltetrahydrofolate + UDP-L-Ara4N <=> Tetrahydrofolate + UDP-L-Ara4FN (R07660, EC 2.1.2.13). Catalysed by UDP-4-amino-4-deoxy-L-arabinose formyltransferase / UDP-glucuronic acid dehydrogenase (UDP-4-keto-hexauronic acid decarboxylating): yfbG.
5. UDP-L-Ara4FN <=> Undecaprenyl phosphate alpha-L-Ara4FN. UDP-L-Ara4FN + di-trans,poly-cis-Undecaprenyl phosphate <=> Undecaprenyl phosphate alpha-L-Ara4FN + UDP (R07661, EC 2.4.2.53). Catalysed by undecaprenyl-phosphate 4-deoxy-4-formamido-L-arabinose transferase: i14_2595.
6. Undecaprenyl phosphate alpha-L-Ara4FN <=> Undecaprenyl phosphate alpha-L-Ara4N. Undecaprenyl phosphate alpha-L-Ara4FN + H2O <=> Undecaprenyl phosphate alpha-L-Ara4N + Formate (R07662, EC 3.5.1.-). Catalysed by undecaprenyl phosphate-alpha-L-ara4FN deformylase: yfbH (i14_2597).

Pyrimidine deoxyribonucleotide biosynthesis, UDP => dTTP (module M00938, complete in this genome)
1. UDP <=> dUDP. Reaction R02018 (nrdA, nrdE, nrdB, nrdF), as in step 7 of module M00053.
2. dUDP <=> dUTP. Reaction R02331 (ndk), as in step 8 of module M00053.
3. dUTP <=> dUMP. dUTP + H2O <=> dUMP + Diphosphate (R02100, EC 3.6.1.23). Catalysed by dUTP diphosphatase: dut (i14_4126).
4. dUMP <=> dTMP. dUMP + 5,10-Methylenetetrahydrofolate <=> Dihydrofolate + dTMP (R02101, EC 2.1.1.45). Catalysed by thymidylate synthase: thyA (i14_3143).
5. dTMP <=> dTDP. ATP + dTMP <=> ADP + dTDP (R02094, EC 2.7.4.9). Catalysed by dTMP kinase: tmk (i14_1252).
6. dTDP <=> dTTP. ATP + dTDP <=> ADP + dTTP (R02093, EC 2.7.4.6). Catalysed by nucleoside-diphosphate kinase: ndk.

Adenine ribonucleotide degradation, AMP => Urate (module M00958, complete in this genome)
1. AMP <=> IMP. Reaction R00181. No gene is listed for this step.
2. IMP <=> Inosine. IMP + H2O <=> Inosine + Orthophosphate (R01126, EC 3.1.3.5, 3.1.3.-). Catalysed by 5'-nucleotidase: nagD (i14_0719); 5'/3'-nucleotidase: surE (i14_3038); 5'-nucleotidase / UDP-sugar diphosphatase: ushA (i14_0575); GMP/IMP 5'-nucleotidase: yrfG (i14_3842).
3. From the substrate of step 1: AMP <=> Adenosine. AMP + H2O <=> Adenosine + Orthophosphate (R00183, EC 3.1.3.5). Catalysed by 5'-nucleotidase: nagD; 5'/3'-nucleotidase: surE; 5'-nucleotidase / UDP-sugar diphosphatase: ushA.
4. Adenosine <=> Inosine. Adenosine + H2O <=> Inosine + Ammonia (R01560, EC 3.5.4.4). Catalysed by adenosine deaminase: add (i14_1835); purine-nucleoside/S-methyl-5'-thioadenosine phosphorylase / adenosine deaminase: yfiH (i14_2912).
5. Inosine <=> Hypoxanthine. Inosine + Orthophosphate <=> Hypoxanthine + alpha-D-Ribose 1-phosphate (R01863, EC 2.4.2.1). Catalysed by purine-nucleoside phosphorylase: xapA (i14_2737); purine-nucleoside phosphorylase: deoD (i14_4981); purine-nucleoside/S-methyl-5'-thioadenosine phosphorylase / adenosine deaminase: yfiH; purine/pyrimidine-nucleoside phosphorylase: yaiE (i14_0481).
6. Hypoxanthine <=> Xanthine. Hypoxanthine + NAD+ + H2O <=> Xanthine + NADH + H+ (R01768, EC 1.17.1.4). Catalysed by xanthine dehydrogenase molybdenum-binding subunit: i14_3163; xanthine dehydrogenase FAD-binding subunit: ygeT (i14_3164); xanthine dehydrogenase iron-sulfur-binding subunit: i14_3165.
7. Xanthine <=> Urate. Xanthine + NAD+ + H2O <=> Urate + NADH + H+ (R02103, EC 1.17.1.4). Catalysed by xanthine dehydrogenase molybdenum-binding subunit: i14_3163; xanthine dehydrogenase FAD-binding subunit: ygeT; xanthine dehydrogenase iron-sulfur-binding subunit: i14_3165.

Ornithine biosynthesis, glutamate => ornithine (module M00028, complete in this genome)
1. L-Glutamate <=> N-Acetyl-L-glutamate. Acetyl-CoA + L-Glutamate <=> CoA + N-Acetyl-L-glutamate (R00259, EC 2.3.1.1). Catalysed by amino-acid N-acetyltransferase: argA (i14_3134).
2. N-Acetyl-L-glutamate <=> N-Acetyl-L-glutamate 5-phosphate. ATP + N-Acetyl-L-glutamate <=> ADP + N-Acetyl-L-glutamate 5-phosphate (R02649, EC 2.7.2.8). Catalysed by acetylglutamate kinase: argB (i14_4509).
3. N-Acetyl-L-glutamate 5-phosphate <=> N-Acetyl-L-glutamate 5-semialdehyde. N-Acetyl-L-glutamate 5-semialdehyde + Orthophosphate + NADP+ <=> N-Acetyl-L-glutamate 5-phosphate + NADPH + H+ (R03443, EC 1.2.1.38). Catalysed by N-acetyl-gamma-glutamyl-phosphate reductase: argC (i14_4508).
4. N-Acetyl-L-glutamate 5-semialdehyde <=> N-Acetylornithine. N-Acetylornithine + 2-Oxoglutarate <=> N-Acetyl-L-glutamate 5-semialdehyde + L-Glutamate (R02283, EC 2.6.1.11). Catalysed by acetylornithine/N-succinyldiaminopimelate aminotransferase: argD.
5. N-Acetylornithine <=> L-Ornithine. N-Acetylornithine + H2O <=> Acetate + L-Ornithine (R00669, EC 3.5.1.16). Catalysed by acetylornithine deacetylase: argE (i14_4507).

Guanine ribonucleotide biosynthesis, IMP => GDP,GTP (module M00050, complete in this genome)
1. IMP <=> Xanthosine 5'-phosphate. IMP + NAD+ + H2O <=> Xanthosine 5'-phosphate + NADH + H+ (R01130, EC 1.1.1.205). Catalysed by IMP dehydrogenase: guaB (i14_2823).
2. Xanthosine 5'-phosphate <=> GMP. ATP + Xanthosine 5'-phosphate + Ammonia <=> AMP + Diphosphate + GMP (R01230, EC 6.3.5.2). Catalysed by GMP synthase (glutamine-hydrolysing): guaA (i14_2822). Alternatively: ATP + Xanthosine 5'-phosphate + L-Glutamine + H2O <=> AMP + Diphosphate + GMP + L-Glutamate (R01231, EC 6.3.5.2). Catalysed by GMP synthase (glutamine-hydrolysing): guaA.
3. GMP <=> GDP. ATP + GMP <=> ADP + GDP (R00332, EC 2.7.4.8). Catalysed by guanylate kinase: gmk (i14_4135).
4. GDP <=> GTP. ATP + GDP <=> ADP + GTP (R00330, EC 2.7.4.6). Catalysed by nucleoside-diphosphate kinase: ndk.

Pyrimidine ribonucleotide biosynthesis, UMP => UDP/UTP,CDP/CTP (module M00052, complete in this genome)
1. UMP <=> UDP. ATP + UMP <=> ADP + UDP (R00158, EC 2.7.4.22). Catalysed by uridylate kinase: pyrH (i14_0191).
2. UDP <=> UTP. ATP + UDP <=> ADP + UTP (R00156, EC 2.7.4.6). Catalysed by nucleoside-diphosphate kinase: ndk.
3. UTP <=> CTP. ATP + UTP + Ammonia <=> ADP + Orthophosphate + CTP (R00571, EC 6.3.4.2). Catalysed by CTP synthase: pyrG (i14_3070). Alternatively: ATP + UTP + L-Glutamine + H2O <=> ADP + Orthophosphate + CTP + L-Glutamate (R00573, EC 6.3.4.2). Catalysed by CTP synthase: pyrG.
4. CTP <=> CDP. ATP + CDP <=> ADP + CTP (R00570, EC 2.7.4.6). Catalysed by nucleoside-diphosphate kinase: ndk.

Glucuronate degradation, glucuronate => pyruvate + glyceraldehyde-3P (module M00061, complete in this genome)
1. D-Glucuronate <=> D-Fructuronate (R01482, EC 5.3.1.12). Catalysed by glucuronate isomerase: uxaC (i14_3541).
2. D-Fructuronate <=> D-Mannonate. D-Mannonate + NAD+ <=> D-Fructuronate + NADH + H+ (R02454, EC 1.1.1.57). Catalysed by fructuronate reductase: i14_1791, uxuB (i14_4920).
3. D-Mannonate <=> 2-Dehydro-3-deoxy-D-gluconate. D-Mannonate <=> 2-Dehydro-3-deoxy-D-gluconate + H2O (R05606, EC 4.2.1.8). Catalysed by mannonate dehydratase: uxuA (i14_4919); mannonate dehydratase: rspA (i14_1794), i14_4511.
4. 2-Dehydro-3-deoxy-D-gluconate <=> 2-Dehydro-3-deoxy-6-phospho-D-gluconate. ATP + 2-Dehydro-3-deoxy-D-gluconate <=> ADP + 2-Dehydro-3-deoxy-6-phospho-D-gluconate (R01541, EC 2.7.1.45). Catalysed by 2-dehydro-3-deoxygluconokinase: kdgK (i14_4007).
5. 2-Dehydro-3-deoxy-6-phospho-D-gluconate <=> Pyruvate + D-Glyceraldehyde 3-phosphate. 2-Dehydro-3-deoxy-6-phospho-D-gluconate <=> D-Glyceraldehyde 3-phosphate + Pyruvate (R05605, EC 4.1.2.14). Catalysed by 2-dehydro-3-deoxyphosphogluconate aldolase / (4S)-4-hydroxy-2-oxoglutarate aldolase: eda (i14_2079).

ADP-LDmanHep biosynthesis, sedoheptulose-7P => ADP-LDmanHep (module M00064, complete in this genome)
1. Sedoheptulose 7-phosphate <=> D-glycero-beta-D-manno-Heptose 7-phosphate (R05645, EC 5.3.1.28). Catalysed by D-sedoheptulose 7-phosphate isomerase: gmhA (i14_0352).
2. D-glycero-beta-D-manno-Heptose 7-phosphate <=> D-glycero-beta-D-manno-Heptose 1,7-bisphosphate. ATP + D-glycero-beta-D-manno-Heptose 7-phosphate <=> ADP + D-glycero-beta-D-manno-Heptose 1,7-bisphosphate (R05646, EC 2.7.1.167). Catalysed by D-beta-D-heptose 7-phosphate kinase / D-beta-D-heptose 1-phosphate adenosyltransferase: i14_3494.
3. D-glycero-beta-D-manno-Heptose 1,7-bisphosphate <=> D-glycero-beta-D-manno-Heptose 1-phosphate. D-glycero-beta-D-manno-Heptose 1,7-bisphosphate + H2O <=> D-glycero-beta-D-manno-Heptose 1-phosphate + Orthophosphate (R05647, EC 3.1.3.82). Catalysed by D-glycero-D-manno-heptose 1,7-bisphosphate phosphatase: yaeD (i14_0223).
4. D-glycero-beta-D-manno-Heptose 1-phosphate <=> ADP-D-glycero-beta-D-manno-heptose. ATP + D-glycero-beta-D-manno-Heptose 1-phosphate <=> Diphosphate + ADP-D-glycero-beta-D-manno-heptose (R05644, EC 2.7.7.70). Catalysed by D-beta-D-heptose 7-phosphate kinase / D-beta-D-heptose 1-phosphate adenosyltransferase: i14_3494.
5. ADP-D-glycero-beta-D-manno-heptose <=> ADP-L-glycero-beta-D-manno-heptose (R05176, EC 5.1.3.20). Catalysed by ADP-L-glycero-D-manno-heptose 6-epimerase: rfaD (i14_4107).

NAD biosynthesis, aspartate => quinolinate => NAD (module M00115, complete in this genome)
1. L-Aspartate <=> Iminoaspartate. L-Aspartate + Oxygen <=> Iminoaspartate + Hydrogen peroxide (R00481, EC 1.4.3.16). Catalysed by L-aspartate oxidase: nadB (i14_2893).
2. Iminoaspartate <=> Quinolinate. Quinolinate + 2 H2O + Orthophosphate <=> Iminoaspartate + Glycerone phosphate (R04292, EC 2.5.1.72). Catalysed by quinolinate synthase: nadA (i14_0793).
3. Quinolinate <=> Nicotinate D-ribonucleotide. Nicotinate D-ribonucleotide + Diphosphate + CO2 <=> Quinolinate + 5-Phospho-alpha-D-ribose 1-diphosphate (R03348, EC 2.4.2.19). Catalysed by nicotinate-nucleotide pyrophosphorylase (carboxylating): nadC (i14_0118).
4. Nicotinate D-ribonucleotide <=> Deamino-NAD+. ATP + Nicotinate D-ribonucleotide <=> Diphosphate + Deamino-NAD+ (R03005, EC 2.7.7.1, 2.7.7.18). Catalysed by nicotinate-nucleotide adenylyltransferase: nadD (i14_0699); HTH-type transcriptional regulator, transcriptional repressor of NAD biosynthesis genes: i14_4615, nadR (i14_4987).
5. Deamino-NAD+ <=> NAD+. ATP + Deamino-NAD+ + Ammonia <=> AMP + Diphosphate + NAD+ (R00189, EC 6.3.1.5). Catalysed by NAD+ synthase: nadE (i14_1959).

Pantothenate biosynthesis, valine/L-aspartate => pantothenate (module M00119, complete in this genome)
1. L-Valine <=> 3-Methyl-2-oxobutanoic acid. Reaction R01214 (ilvE), as in step 5 of module M00019.
2. 3-Methyl-2-oxobutanoic acid <=> 2-Dehydropantoate. 5,10-Methylenetetrahydrofolate + 3-Methyl-2-oxobutanoic acid + H2O <=> Tetrahydrofolate + 2-Dehydropantoate (R01226, EC 2.1.2.11). Catalysed by 3-methyl-2-oxobutanoate hydroxymethyltransferase: panB (i14_0152).
3. 2-Dehydropantoate <=> (R)-Pantoate. (R)-Pantoate + NADP+ <=> 2-Dehydropantoate + NADPH + H+ (R02472, EC 1.1.1.169). Catalysed by 2-dehydropantoate 2-reductase: apbA (i14_0517).
4. New starting compound: L-Aspartate <=> beta-Alanine. L-Aspartate <=> beta-Alanine + CO2 (R00489, EC 4.1.1.11, 4.1.1.15). Catalysed by aspartate 1-decarboxylase: panD (i14_0147); glutamate decarboxylase: gadB (i14_1744), gadA (i14_3997).
5. (R)-Pantoate + beta-Alanine <=> Pantothenate. ATP + (R)-Pantoate + beta-Alanine <=> AMP + Diphosphate + Pantothenate (R02473, EC 6.3.2.1). Catalysed by pantoate--beta-alanine ligase: panC (i14_0151).

Coenzyme A biosynthesis, pantothenate => CoA (module M00120, complete in this genome)
1. Pantothenate <=> D-4'-Phosphopantothenate. ATP + Pantothenate <=> ADP + D-4'-Phosphopantothenate (R03018, EC 2.7.1.33). Catalysed by type I pantothenate kinase: coaA (i14_4525).
2. D-4'-Phosphopantothenate <=> (R)-4'-Phosphopantothenoyl-L-cysteine. CTP + D-4'-Phosphopantothenate + L-Cysteine <=> CMP + Diphosphate + (R)-4'-Phosphopantothenoyl-L-cysteine (R04231, EC 6.3.2.5). Catalysed by phosphopantothenoylcysteine decarboxylase / phosphopantothenate---cysteine ligase: dfp (i14_4125).
3. (R)-4'-Phosphopantothenoyl-L-cysteine <=> Pantetheine 4'-phosphate. (R)-4'-Phosphopantothenoyl-L-cysteine <=> Pantetheine 4'-phosphate + CO2 (R03269, EC 4.1.1.36). Catalysed by phosphopantothenoylcysteine decarboxylase / phosphopantothenate---cysteine ligase: dfp.
4. Pantetheine 4'-phosphate <=> Dephospho-CoA. ATP + Pantetheine 4'-phosphate <=> Diphosphate + Dephospho-CoA (R03035, EC 2.7.7.3). Catalysed by pantetheine-phosphate adenylyltransferase: coaD (i14_4120).
5. Dephospho-CoA <=> CoA. ATP + Dephospho-CoA <=> ADP + CoA (R00130, EC 2.7.1.24). Catalysed by dephospho-CoA kinase: coaE (i14_0113).

Biotin biosynthesis, pimeloyl-ACP/CoA => biotin (module M00123, complete in this genome)
1. Pimeloyl-[acyl-carrier protein] <=> 8-Amino-7-oxononanoate. Pimeloyl-[acyl-carrier protein] + L-Alanine <=> 8-Amino-7-oxononanoate + Acyl-carrier protein + CO2 (R10124, EC 2.3.1.47). Catalysed by 8-amino-7-oxononanoate synthase: bioF (i14_0822).
2. New starting compound: Pimeloyl-CoA <=> 8-Amino-7-oxononanoate. Pimeloyl-CoA + L-Alanine <=> 8-Amino-7-oxononanoate + CoA + CO2 (R03210, EC 2.3.1.47). Catalysed by 8-amino-7-oxononanoate synthase: bioF.
3. 8-Amino-7-oxononanoate <=> 7,8-Diaminononanoate. S-Adenosyl-L-methionine + 8-Amino-7-oxononanoate <=> S-Adenosyl-4-methylthio-2-oxobutanoate + 7,8-Diaminononanoate (R03231, EC 2.6.1.62). Catalysed by adenosylmethionine---8-amino-7-oxononanoate aminotransferase: bioA (i14_0820).
4. 7,8-Diaminononanoate <=> Dethiobiotin. ATP + 7,8-Diaminononanoate + CO2 <=> ADP + Orthophosphate + Dethiobiotin (R03182, EC 6.3.3.3). Catalysed by dethiobiotin synthetase: bioD (i14_0824), bioD (i14_1806).
5. Dethiobiotin <=> Biotin. Dethiobiotin + Sulfur donor + 2 S-Adenosyl-L-methionine + 2 e- + 2 H+ <=> Biotin + 2 L-Methionine + 2 5'-Deoxyadenosine (R01078, EC 2.8.1.6). Catalysed by biotin synthase: bioB (i14_0821).

Ascorbate degradation, ascorbate => D-xylulose-5P (module M00550, complete in this genome)
1. Ascorbate <=> L-Ascorbate 6-phosphate. Protein N(pi)-phospho-L-histidine + Ascorbate <=> Protein histidine + L-Ascorbate 6-phosphate (R07671, EC 2.7.1.194). Catalysed by ascorbate PTS system EIIA or EIIAB component: i14_0324, ptxA (i14_4787); ascorbate PTS system EIIB component: i14_0323, sgaB (i14_4786); ascorbate PTS system EIIC component: ulaA (i14_0322), ulaA (i14_4785).
2. L-Ascorbate 6-phosphate <=> 3-Dehydro-L-gulonate 6-phosphate. L-Ascorbate 6-phosphate + H2O <=> 3-Dehydro-L-gulonate 6-phosphate (R07677, EC 3.1.1.-). Catalysed by L-ascorbate 6-phosphate lactonase: yjfR (i14_4784).
3. 3-Dehydro-L-gulonate 6-phosphate <=> L-Xylulose 5-phosphate. 3-Dehydro-L-gulonate 6-phosphate + H+ <=> L-Xylulose 5-phosphate + CO2 (R07125, EC 4.1.1.85). Catalysed by 3-dehydro-L-gulonate-6-phosphate decarboxylase: sgbH (i14_4070), ulaD (i14_4788).
4. L-Xylulose 5-phosphate <=> L-Ribulose 5-phosphate. L-Ribulose 5-phosphate <=> L-Xylulose 5-phosphate (R03244, EC 5.1.3.22). Catalysed by L-ribulose-5-phosphate 3-epimerase: sgbU (i14_4071), sgaU (i14_4789).
5. L-Ribulose 5-phosphate <=> D-Xylulose 5-phosphate (R05850, EC 5.1.3.4). Catalysed by L-ribulose-5-phosphate 4-epimerase: araD (i14_0063), sgbE (i14_4072), sgaE (i14_4790).

Galactonate degradation, De Ley-Doudoroff pathway, galactonate => glycerate-3P (module M00552, complete in this genome)
1. D-Galactonate <=> 2-Dehydro-3-deoxy-D-galactonate. D-Galactonate <=> 2-Dehydro-3-deoxy-D-galactonate + H2O (R03033, EC 4.2.1.6). Catalysed by galactonate dehydratase: rspA (i14_4206).
2. 2-Dehydro-3-deoxy-D-galactonate <=> 2-Dehydro-3-deoxy-6-phospho-D-galactonate. ATP + 2-Dehydro-3-deoxy-D-galactonate <=> ADP + 2-Dehydro-3-deoxy-6-phospho-D-galactonate (R03387, EC 2.7.1.58). Catalysed by 2-dehydro-3-deoxygalactonokinase: dgoK (i14_4208), i14_4373.
3. 2-Dehydro-3-deoxy-6-phospho-D-galactonate <=> D-Glyceraldehyde 3-phosphate. 2-Dehydro-3-deoxy-6-phospho-D-galactonate <=> Pyruvate + D-Glyceraldehyde 3-phosphate (R01064, EC 4.1.2.21). Catalysed by 2-dehydro-3-deoxyphosphogalactonate aldolase: dgoA (i14_4207), i14_4371.
4. D-Glyceraldehyde 3-phosphate <=> 3-Phospho-D-glyceroyl phosphate. Reaction R01061 (i14_1667, gapA), as in step 6 of module M00001.
5. 3-Phospho-D-glyceroyl phosphate <=> 3-Phospho-D-glycerate. Reaction R01512 (pgk), as in step 7 of module M00001.

Dissimilatory nitrate reduction, nitrate => ammonia (module M00530, complete in this genome)
1. Nitrate <=> Nitrite. Nitrite + Acceptor + H2O <=> Nitrate + Reduced acceptor (R00798, EC 1.7.99.-). Catalysed by nitrate reductase / nitrite oxidoreductase, alpha subunit: narG (i14_1515), narZ (i14_1726); nitrate reductase / nitrite oxidoreductase, beta subunit: narH (i14_1516), narY (i14_1725); nitrate reductase gamma subunit: narI (i14_1518), narV (i14_1723); nitrate reductase (cytochrome): napA (i14_2544); nitrate reductase (cytochrome), electron transfer subunit: napB (i14_2541). Alternatively: Nitrate + Hydroquinone <=> Nitrite + Quinone + H2O (R09497, EC 1.7.5.1). Catalysed by nitrate reductase / nitrite oxidoreductase, alpha subunit: narG, narZ; nitrate reductase / nitrite oxidoreductase, beta subunit: narH, narY; nitrate reductase gamma subunit: narI, narV. Alternatively: 2 Ferrocytochrome + Nitrate <=> 2 Ferricytochrome + Nitrite + H2O (R03071, EC 1.9.6.1). Catalysed by nitrate reductase (cytochrome): napA.
2. Nitrite <=> Ammonia. Ammonia + 3 NAD+ + 2 H2O <=> Nitrite + 3 NADH + 3 H+ (R00787, EC 1.7.1.15). Catalysed by nitrite reductase (NADH) large subunit: nirB (i14_3813); nitrite reductase (NADH) small subunit: nirD (i14_3814). Alternatively: Ammonia + 2 H2O + 6 Ferricytochrome c <=> Nitrite + 6 Ferrocytochrome c + 6 H+ (R05712, EC 1.7.2.2). Catalysed by nitrite reductase (cytochrome c-552): nrfA (i14_4650).

Galacturonate degradation, bacteria, galacturonate => pyruvate + glyceraldehyde-3P (module M00631, complete in this genome)
1. D-Galacturonate <=> D-Tagaturonate (R01983, EC 5.3.1.12). Catalysed by glucuronate isomerase: uxaC.
2. D-Tagaturonate <=> D-Altronate. D-Altronate + NAD+ <=> D-Tagaturonate + NADH + H+ (R02555, EC 1.1.1.58). Catalysed by tagaturonate reductase: uxaB (i14_1765).
3. D-Altronate <=> 2-Dehydro-3-deoxy-D-gluconate. D-Altronate <=> 2-Dehydro-3-deoxy-D-gluconate + H2O (R01540, EC 4.2.1.7). Catalysed by altronate hydrolase: uxaA (i14_3540).
4. 2-Dehydro-3-deoxy-D-gluconate <=> 2-Dehydro-3-deoxy-6-phospho-D-gluconate. Reaction R01541 (kdgK), as in step 4 of module M00061.
5. 2-Dehydro-3-deoxy-6-phospho-D-gluconate <=> Pyruvate + D-Glyceraldehyde 3-phosphate. Reaction R05605 (eda), as in step 5 of module M00061.

Arginine succinyltransferase pathway, arginine => glutamate (module M00879, complete in this genome)
1. L-Arginine <=> N2-Succinyl-L-arginine. Succinyl-CoA + L-Arginine <=> CoA + N2-Succinyl-L-arginine (R00832, EC 2.3.1.109). Catalysed by arginine N-succinyltransferase: i14_1966.
2. N2-Succinyl-L-arginine <=> N2-Succinyl-L-ornithine. N2-Succinyl-L-arginine + 2 H2O <=> N2-Succinyl-L-ornithine + CO2 + 2 Ammonia (R04189, EC 3.5.3.23). Catalysed by succinylarginine dihydrolase: i14_1964.
3. N2-Succinyl-L-ornithine <=> N-Succinyl-L-glutamate 5-semialdehyde. N2-Succinyl-L-ornithine + 2-Oxoglutarate <=> N-Succinyl-L-glutamate 5-semialdehyde + L-Glutamate (R04217, EC 2.6.1.81). Catalysed by succinylornithine aminotransferase: argD (i14_1967).
4. N-Succinyl-L-glutamate 5-semialdehyde <=> N-Succinyl-L-glutamate. N-Succinyl-L-glutamate 5-semialdehyde + NAD+ + H2O <=> N-Succinyl-L-glutamate + NADH + H+ (R05049, EC 1.2.1.71). Catalysed by succinylglutamic semialdehyde dehydrogenase: astD (i14_1965).
5. N-Succinyl-L-glutamate <=> L-Glutamate. N-Succinyl-L-glutamate + H2O <=> L-Glutamate + Succinate (R00411, EC 3.5.1.96). Catalysed by succinylglutamate desuccinylase: ydjS (i14_1963).

Molybdenum cofactor biosynthesis, GTP => molybdenum cofactor (module M00880, complete in this genome)
1. GTP <=> (8S)-3',8-Cyclo-7,8-dihydroguanosine 5'-triphosphate. GTP + S-Adenosyl-L-methionine + Reduced acceptor <=> (8S)-3',8-Cyclo-7,8-dihydroguanosine 5'-triphosphate + 5'-Deoxyadenosine + L-Methionine + Acceptor (R09394, EC 4.1.99.22). Catalysed by GTP 3',8-cyclase: moaA (i14_0828).
2. (8S)-3',8-Cyclo-7,8-dihydroguanosine 5'-triphosphate <=> Precursor Z. (8S)-3',8-Cyclo-7,8-dihydroguanosine 5'-triphosphate + H2O <=> Precursor Z + Diphosphate (R11372, EC 4.6.1.17). Catalysed by cyclic pyranopterin monophosphate synthase: moaC (i14_0831).
3. Precursor Z <=> Molybdopterin. Precursor Z + 2 Thiocarboxy-[sulfur-carrier protein] <=> Molybdopterin + 2 Sulfur-carrier protein (R09395, EC 2.8.1.12). Catalysed by molybdopterin synthase catalytic subunit: moaE (i14_0833).
4. Molybdopterin <=> Adenylated molybdopterin. ATP + Molybdopterin <=> Diphosphate + Adenylated molybdopterin (R09726, EC 2.7.7.75). Catalysed by molybdopterin adenylyltransferase: moaB (i14_0829); molybdopterin adenylyltransferase: mogA (i14_0009).
5. Adenylated molybdopterin <=> Molybdoenzyme molybdenum cofactor. Adenylated molybdopterin + Molybdate <=> Molybdoenzyme molybdenum cofactor + AMP + H2O (R09735, EC 2.10.1.1). Catalysed by molybdopterin molybdotransferase: moeA (i14_0876).

Pyrimidine degradation, uracil => 3-hydroxypropanoate (module M00939, complete in this genome)
1. Uracil <=> (Z)-3-Ureidoacrylate peracid. Uracil + Reduced FMN + Oxygen <=> (Z)-3-Ureidoacrylate peracid + FMN (R09936, EC 1.14.99.46). Catalysed by pyrimidine oxygenase: i14_1049; flavin reductase: i14_1044.
2. (Z)-3-Ureidoacrylate peracid <=> (Z)-3-Peroxyaminoacrylate. (Z)-3-Ureidoacrylate peracid + H2O <=> (Z)-3-Peroxyaminoacrylate + Carbamate (R09947, EC 3.5.1.110). Catalysed by ureidoacrylate peracid hydrolase: ycdL (i14_1048).
3. (Z)-3-Peroxyaminoacrylate <=> Aminoacrylate (R09982). Catalysed by aminoacrylate peracid reductase: ycdK (i14_1047).
4. Aminoacrylate <=> 3-Oxopropanoate. Aminoacrylate + H2O <=> 3-Oxopropanoate + Ammonia (R09983, EC 3.5.1.-). Catalysed by aminoacrylate hydrolase: ycdJ (i14_1046).
5. 3-Oxopropanoate <=> 3-Hydroxypropanoate. 3-Hydroxypropanoate + NADP+ <=> 3-Oxopropanoate + NADPH + H+ (R09289, EC 1.1.1.-). Catalysed by 3-hydroxypropanoate dehydrogenase: i14_1045; 3-hydroxy acid dehydrogenase / malonic semialdehyde reductase: ydfG (i14_1788).

GABA (gamma-Aminobutyrate) shunt (module M00027, complete in this genome)
1. L-Glutamate <=> 4-Aminobutanoate. L-Glutamate <=> 4-Aminobutanoate + CO2 (R00261, EC 4.1.1.15). Catalysed by glutamate decarboxylase: gadB, gadA.
2. 4-Aminobutanoate <=> Succinate semialdehyde. 4-Aminobutanoate + 2-Oxoglutarate <=> Succinate semialdehyde + L-Glutamate (R01648, EC 2.6.1.19). Catalysed by 4-aminobutyrate aminotransferase / (S)-3-amino-2-methylpropionate transaminase / 5-aminovalerate transaminase: gabT.
3. Succinate semialdehyde <=> Succinate. Succinate semialdehyde + NAD+ + H2O <=> Succinate + NADH + H+ (R00713, EC 1.2.1.16, 1.2.1.24). Catalysed by succinate-semialdehyde dehydrogenase / glutarate-semialdehyde dehydrogenase: gabD; succinate-semialdehyde dehydrogenase: yneI (i14_1769). Alternatively: Succinate semialdehyde + NADP+ + H2O <=> Succinate + NADPH + H+ (R00714, EC 1.2.1.16, 1.2.1.79). Catalysed by succinate-semialdehyde dehydrogenase / glutarate-semialdehyde dehydrogenase: gabD; succinate-semialdehyde dehydrogenase: yneI.

Adenine ribonucleotide biosynthesis, IMP => ADP,ATP (module M00049, complete in this genome)
1. IMP <=> N6-(1,2-Dicarboxyethyl)-AMP. GTP + IMP + L-Aspartate <=> GDP + Orthophosphate + N6-(1,2-Dicarboxyethyl)-AMP (R01135, EC 6.3.4.4). Catalysed by adenylosuccinate synthase: purA (i14_4769).
2. N6-(1,2-Dicarboxyethyl)-AMP <=> AMP. N6-(1,2-Dicarboxyethyl)-AMP <=> Fumarate + AMP (R01083, EC 4.3.2.2). Catalysed by adenylosuccinate lyase: purB.
3. AMP <=> ADP. ATP + AMP <=> 2 ADP (R00127, EC 2.7.4.3). Catalysed by adenylate kinase: adk (i14_0569).
4. ADP <=> ATP. ATP + NDP <=> ADP + Nucleoside triphosphate (R00331, EC 2.7.4.6). Catalysed by nucleoside-diphosphate kinase: ndk.

Polyamine biosynthesis, arginine => agmatine => putrescine => spermidine (module M00133, complete in this genome)
1. L-Arginine <=> Agmatine. L-Arginine <=> Agmatine + CO2 (R00566, EC 4.1.1.19). Catalysed by arginine decarboxylase: adiA (i14_4707); arginine decarboxylase: speA (i14_3243).
2. Agmatine <=> Putrescine. Agmatine + H2O <=> Putrescine + Urea (R01157, EC 3.5.3.11). Catalysed by agmatinase: speB (i14_3241).
3. New starting compound: S-Adenosyl-L-methionine <=> S-Adenosylmethioninamine. S-Adenosyl-L-methionine + H+ <=> S-Adenosylmethioninamine + CO2 (R00178, EC 4.1.1.50). Catalysed by S-adenosylmethionine decarboxylase: speD (i14_0136).
4. S-Adenosylmethioninamine + Putrescine <=> Spermidine. S-Adenosylmethioninamine + Putrescine <=> 5'-Methylthioadenosine + Spermidine (R01920, EC 2.5.1.16). Catalysed by spermidine synthase: speE (i14_0137).

CMP-KDO biosynthesis, ribulose-5P => CMP-KDO (module M00063, complete in this genome)
1. D-Ribulose 5-phosphate <=> D-Arabinose 5-phosphate. D-Arabinose 5-phosphate <=> D-Ribulose 5-phosphate (R01530, EC 5.3.1.13). Catalysed by arabinose-5-phosphate isomerase: i14_3128, i14_3368, i14_3641.
2. D-Arabinose 5-phosphate <=> 3-Deoxy-D-manno-octulosonate 8-phosphate. 3-Deoxy-D-manno-octulosonate 8-phosphate + Orthophosphate <=> Phosphoenolpyruvate + D-Arabinose 5-phosphate + H2O (R03254, EC 2.5.1.55). Catalysed by 2-dehydro-3-deoxyphosphooctonate aldolase (KDO 8-P synthase): kdsA (i14_1503).
3. 3-Deoxy-D-manno-octulosonate 8-phosphate <=> 3-Deoxy-D-manno-octulosonate. 3-Deoxy-D-manno-octulosonate 8-phosphate + H2O <=> 3-Deoxy-D-manno-octulosonate + Orthophosphate (R03350, EC 3.1.3.45). Catalysed by 3-deoxy-D-manno-octulosonate 8-phosphate phosphatase (KDO 8-P phosphatase): yrbI (i14_3642).
4. 3-Deoxy-D-manno-octulosonate <=> CMP-3-deoxy-D-manno-octulosonate. CTP + 3-Deoxy-D-manno-octulosonate <=> Diphosphate + CMP-3-deoxy-D-manno-octulosonate (R03351, EC 2.7.7.38). Catalysed by 3-deoxy-manno-octulosonate cytidylyltransferase (CMP-KDO synthetase): kdsB (i14_0968), i14_3371.

Assimilatory sulfate reduction, sulfate => H2S (module M00176, complete in this genome)
1. Sulfate <=> Adenylyl sulfate. ATP + Sulfate <=> Diphosphate + Adenylyl sulfate (R00529, EC 2.7.7.4). Catalysed by sulfate adenylyltransferase subunit 1: cysN (i14_3045); sulfate adenylyltransferase subunit 2: cysD (i14_3046).
2. Adenylyl sulfate <=> 3'-Phosphoadenylyl sulfate. ATP + Adenylyl sulfate <=> ADP + 3'-Phosphoadenylyl sulfate (R00509, EC 2.7.1.25). Catalysed by adenylylsulfate kinase: cysC (i14_3044).
3. 3'-Phosphoadenylyl sulfate <=> Sulfite. Thioredoxin + 3'-Phosphoadenylyl sulfate <=> Thioredoxin disulfide + Sulfite + Adenosine 3',5'-bisphosphate (R02021, EC 1.8.4.8). Catalysed by phosphoadenosine phosphosulfate reductase: cysH (i14_3048).
4. Sulfite <=> Hydrogen sulfide. Hydrogen sulfide + 3 NADP+ + 3 H2O <=> Sulfite + 3 NADPH + 3 H+ (R00858, EC 1.8.1.2). Catalysed by sulfite reductase (NADPH) flavoprotein alpha-component: cysJ (i14_3050); sulfite reductase (NADPH) hemoprotein beta-component: cysI (i14_3049).

Glycine cleavage system (module M00621, complete in this genome)
1. Glycine + Lipoylprotein <=> [Protein]-S8-aminomethyldihydrolipoyllysine + CO2 (R03425, EC 1.4.4.2). Catalysed by glycine cleavage system P protein (glycine dehydrogenase): gcvP (i14_3203).
